One subsystem of Path2Models BMID000000140615, a genome-scale metabolic model of Nitrosospira multiformis (strain ATCC 25196 / NCIMB 11849): 3 reactions and 3 genes.
The model assigns no subsystems; reactions are grouped by the KEGG pathway of their KEGG reaction, so a group may be only a fragment of its pathway. Arrows are two-way because the pipeline did not curate directions.

1. Aromatic alcohol:NAD+ oxidoreductase, EC 1.1.1.1, 1.1.1.245, 1.1.1.90
   H(+) + NADH(2-) + benzaldehyde ⇌ benzyl alcohol + NAD(+)  (intracellular)
   Genes: Nmul_A1473
   KEGG R01487, R01763

2. 4-cresol:acceptor oxidoreductase (methyl-hydroxylating), EC 1.17.99.1
   4 reduced ferredoxin + 4-hydroxybenzaldehyde ⇌ 4 oxidized ferredoxin + H2O + 4-methylphenol  (intracellular)
   Genes: Nmul_A1475
   KEGG R02675

3. Toluene,NADPH:oxogen oxidoreductase (3-hydroxylating), EC 1.14.13.-
   H2O + 3-phenylphenol + NADP(+) ⇌ H(+) + dioxygen + NADPH + toluene  (intracellular)
   Genes: Nmul_A2717
   KEGG R03562

Genes: Nmul_A1473, Nmul_A1475, Nmul_A2717

Subsystem: Toluene degradation